Novobiocin biosynthesis in an organism or community that the file does not name
Subsystem of KEGGModel (opencobra/cobratoolbox), a genome-scale metabolic model of an organism or community that the file does not name. It holds 27 reactions.
The model file names no subsystems; reactions are grouped by the subsystem or pathway that their identifiers have in BiGG, VMH, KEGG or MetaCyc, so a group may be only a fragment of its pathway.

1. rxn07150
   ATP C10H12N5O13P3 + L-Proline ⇌ Diphosphate + AMP C10H12N5O7P + L-Prolyl-[pcp]  (cytosol)

2. rxn07151
   Flavin adenine dinucleotide oxidized + L-Prolyl-[pcp] ⇌ Flavin adenine dinucleotide reduced + 2-Pyrroline-2-carboxyl-[pcp]  (cytosol)

3. rxn07152
   2-Pyrroline-2-carboxyl-[pcp] ⇌ Pyrrole-2-carboxyl-[pcp]  (cytosol)

4. rxn07154
   ATP C10H12N5O13P3 + L-Tyrosine ⇌ Diphosphate + AMP C10H12N5O7P + L-Tyrosyl-[pcp]  (cytosol)

5. rxn07155
   O2 + L-Tyrosyl-[pcp] ⇌ H2O + beta-Hydroxy-L-tyrosyl-[pcp]  (cytosol)

6. rxn07156
   beta-Hydroxy-L-tyrosyl-[pcp] ⇌ beta-Keto-L-tyrosyl-[pcp]  (cytosol)

7. rxn07163
   beta-Keto-L-tyrosyl-[pcp] ⇌ 2-Hydroxy-beta-keto-L-tyrosyl-[pcp]  (cytosol)

8. rxn07164
   2-Hydroxy-beta-keto-L-tyrosyl-[pcp] ⇌ 3-Amino-4,7-dihydroxycoumarin  (cytosol)

9. rxn07165
   3-Amino-4,7-dihydroxycoumarin ⇌ 3-Amino-4,7-dihydroxy-8-chlorocoumarin  (cytosol)

10. rxn04591
   3-Dimethylallyl-4-hydroxybenzoate + 3-Amino-4,7-dihydroxy-8-chlorocoumarin ⇌ Chlorobiocic acid  (cytosol)

11. rxn04589
   dTDP-5-dimethyl-L-lyxose + Chlorobiocic acid ⇌ DTDP C10H13N2O11P2 + Novclobiocin 105  (cytosol)

12. rxn04590
   amet + Novclobiocin 105 ⇌ S-Adenosyl-L-homocysteine + Novclobiocin 104  (cytosol)

13. rxn07167
   5-Methyl-pyrrole-2-carboxyl-[pcp] + Novclobiocin 104 ⇌ Clorobiocin  (cytosol)

14. rxn04584
   2 amet + 2 dTDP-5-dimethyl-L-lyxose + Coumermic acid ⇌ 2 S-Adenosyl-L-homocysteine + 2 DTDP C10H13N2O11P2 + Coumermycin D  (cytosol)

15. rxn07166
   2 5-Methyl-pyrrole-2-carboxyl-[pcp] + Coumermycin D ⇌ Coumermycin  (cytosol)

16. rxn04587
   amet + Desmethyldescarbamoylnovobiocin ⇌ S-Adenosyl-L-homocysteine + Descarbamoylnovobiocin  (cytosol)

17. rxn04588
   cbp + Descarbamoylnovobiocin ⇌ Phosphate + Novobiocin  (cytosol)

18. rxn04586
   dTDP-5-dimethyl-L-lyxose + Novobiocic acid ⇌ DTDP C10H13N2O11P2 + Desmethyldescarbamoylnovobiocin  (cytosol)

19. rxn07161
   beta-Hydroxy-L-tyrosyl-[pcp] ⇌ 3-Dimethylallyl-beta-hydroxy-L-tyrosyl-[pcp]  (cytosol)

20. rxn07162
   3-Dimethylallyl-beta-hydroxy-L-tyrosyl-[pcp] ⇌ 3-Dimethylallyl-4-hydroxybenzaldehyde  (cytosol)

21. rxn04581
   3-Dimethylallyl-4-hydroxyphenylpyruvate ⇌ 3-Dimethylallyl-4-hydroxybenzaldehyde  (cytosol)

22. rxn04582
   3-Dimethylallyl-4-hydroxybenzaldehyde ⇌ 3-Dimethylallyl-4-hydroxybenzoate  (cytosol)

23. rxn04580
   O2 + 3-Dimethylallyl-4-hydroxymandelic acid ⇌ H2O + CO2 + 3-Dimethylallyl-4-hydroxybenzoate  (cytosol)

24. rxn04578
   3-(4-Hydroxyphenyl)pyruvate + dmpp ⇌ Diphosphate + 3-Dimethylallyl-4-hydroxyphenylpyruvate  (cytosol)

25. rxn04579
   O2 + 3-Dimethylallyl-4-hydroxyphenylpyruvate ⇌ CO2 + 3-Dimethylallyl-4-hydroxymandelic acid  (cytosol)

26. rxn04592
   ATP C10H12N5O13P3 + 3-Amino-4,7-dihydroxy-8-methylcoumarin + 3-Methylpyrrole-2,4-dicarboxylic acid ⇌ Diphosphate + AMP C10H12N5O7P + Coumeroic acid  (cytosol)

27. rxn04593
   ATP C10H12N5O13P3 + 3-Amino-4,7-dihydroxy-8-methylcoumarin + Coumeroic acid ⇌ Diphosphate + AMP C10H12N5O7P + Coumermic acid  (cytosol)